A KEGG organism pathway
Organism: Leguminivora glycinivorella (soybean pod borer) (Eukaryotes > Animals > Insects > Lepidoptera) (part 5 of 9)
The steps and any description are KEGG's general ones. This genome's genes are matched to them by orthology.

[Reaction sequence 81]
3) (Gal)2 (GalNAc)1 (GlcA)2 (Xyl)1 (Ser)1 <=> (Gal)2 (GalNAc)2 (GlcA)2 (Xyl)1 (Ser)1. UDP-N-acetyl-D-galactosamine + G00159 <=> UDP + G00160 (R05932, EC 2.4.1.175). Catalysed by chondroitin polymerizing factor: Chpf; chondroitin sulfate synthase: Chsy.

[Reaction sequence 82 (genes listed for only part of it)]
1) L-Tryptophan <=> 5-Hydroxy-L-tryptophan. Tetrahydrobiopterin + L-Tryptophan + Oxygen <=> 5-Hydroxy-L-tryptophan + Dihydrobiopterin + H2O (R01814, EC 1.14.16.4). Catalysed by tryptophan 5-monooxygenase: Trhn (125240725).
2) 5-Hydroxy-L-tryptophan <=> Serotonin. 5-Hydroxy-L-tryptophan <=> Serotonin + CO2 (R02701, EC 4.1.1.28). Catalysed by aromatic-L-amino-acid/L-tryptophan decarboxylase: 125226872, 125227139.
3) Serotonin <=> N-Acetylserotonin. Reaction R02911. No gene is listed for this step.
4) N-Acetylserotonin <=> Melatonin. Reaction R03130. No gene is listed for this step.

[Reaction sequence 83 (genes listed for only part of it)]
1) Phosphatidate <=> CDP-diacylglycerol. CTP + Phosphatidate <=> Diphosphate + CDP-diacylglycerol (R01799, EC 2.7.7.41). Catalysed by phosphatidate cytidylyltransferase: Cds (125226301).
2) CDP-diacylglycerol <=> Phosphatidylserine. Reaction R01800. No gene is listed for this step.
3) Phosphatidylserine <=> Phosphatidylethanolamine. Phosphatidylserine <=> Phosphatidylethanolamine + CO2 (R02055, EC 4.1.1.65). Catalysed by phosphatidylserine decarboxylase: Pisd (125239519).

[Further reactions]
  (25R)-3alpha,7alpha,12alpha-Trihydroxy-5beta-cholestan-26-oyl-CoA <=> (25S)-3alpha,7alpha,12alpha-Trihydroxy-5beta-cholestan-26-oyl-CoA (R08734, EC 5.1.99.4). Catalysed by alpha-methylacyl-CoA racemase: Amacr (125227107).
  (25R)-3alpha,7alpha-Dihydroxy-5beta-cholestanoyl-CoA <=> (25S)-3alpha,7alpha-Dihydroxy-5beta-cholestanoyl-CoA (R08739, EC 5.1.99.4). Catalysed by alpha-methylacyl-CoA racemase: Amacr.
  Delta7-Avenasterol <=> 5-Dehydroavenasterol. Delta7-Avenasterol + 2 Ferrocytochrome b5 + Oxygen + 2 H+ <=> 5-Dehydroavenasterol + 2 Ferricytochrome b5 + 2 H2O (R07486, EC 1.14.19.20). Catalysed by Delta7-sterol 5-desaturase: 125242725.
  Isofucosterol <=> beta-Sitosterol. Isofucosterol + NADPH + H+ <=> beta-Sitosterol + NADP+ (R07488, EC 1.3.1.-). Catalysed by Delta24-sterol reductase: 125234726, 125237581.
  Episterol <=> 5-Dehydroepisterol. Episterol + 2 Ferrocytochrome b5 + Oxygen + 2 H+ <=> 5-Dehydroepisterol + 2 Ferricytochrome b5 + 2 H2O (R07491, EC 1.14.19.20). Catalysed by Delta7-sterol 5-desaturase: 125242725.
  24-Methylenecholesterol <=> Campesterol. 24-Methylenecholesterol + NADPH + H+ <=> Campesterol + NADP+ (R07493, EC 1.3.1.-). Catalysed by Delta24-sterol reductase: 125234726, 125237581.
  4,4-Dimethyl-5alpha-cholesta-8,14,24-trien-3beta-ol <=> 14-Demethyllanosterol. 14-Demethyllanosterol + NADP+ <=> 4,4-Dimethyl-5alpha-cholesta-8,14,24-trien-3beta-ol + NADPH + H+ (R05639, EC 1.3.1.70). Catalysed by Delta14-sterol reductase (lamin-B receptor): LBR (125229777).
  Zymosterol <=> 5alpha-Cholest-8-en-3beta-ol. Zymosterol + NADPH + H+ <=> 5alpha-Cholest-8-en-3beta-ol + NADP+ (R07498, EC 1.3.1.72). Catalysed by Delta24-sterol reductase: 125234726, 125237581.
  Lathosterol <=> 7-Dehydrocholesterol. Lathosterol + 2 Ferrocytochrome b5 + Oxygen + 2 H+ <=> 7-Dehydrocholesterol + 2 Ferricytochrome b5 + 2 H2O (R07215, EC 1.14.19.20). Catalysed by Delta7-sterol 5-desaturase: 125242725.
  OPC8-CoA <=> trans-2-Enoyl-OPC8-CoA. OPC8-CoA + FAD <=> trans-2-Enoyl-OPC8-CoA + FADH2 (R07888, EC 1.3.3.6). Catalysed by acyl-CoA oxidase: 125225146, 125225147, 125225335, 125225592, Acox3, 125228263.
  OPC6-CoA <=> trans-2-Enoyl-OPC6-CoA. OPC6-CoA + FAD <=> trans-2-Enoyl-OPC6-CoA + FADH2 (R07892, EC 1.3.3.6). Catalysed by acyl-CoA oxidase: 125225146, 125225147, 125225335, 125225592, Acox3, 125228263.
  OPC4-CoA <=> trans-2-Enoyl-OPC4-CoA. OPC4-CoA + FAD <=> trans-2-Enoyl-OPC4-CoA + FADH2 (R07896, EC 1.3.3.6). Catalysed by acyl-CoA oxidase: 125225146, 125225147, 125225335, 125225592, Acox3, 125228263.
  4-Coumarate <=> p-Coumaroyl-CoA. ATP + 4-Coumarate + CoA <=> AMP + Diphosphate + p-Coumaroyl-CoA (R01616, EC 6.2.1.12). Catalysed by 4-coumarate--CoA ligase: 125224676, 125230397, 125232415, 125232614, 125235118, 125235182, 125235183, 125235184, 125235185, 125235555, 125236232, 125236319, 125236320, 125236410, 125236549, 125236649, 125236671, 125236711, 125236776, 125237832, 125237838, 125237956, 125238644, 125238703, 125241177, 125242218.
  Pyruvate <=> Oxaloacetate. ATP + Pyruvate + HCO3- <=> ADP + Orthophosphate + Oxaloacetate (R00344, EC 6.4.1.1). Catalysed by pyruvate carboxylase: PCB (125235109).
  Citrate <=> Acetyl-CoA. ATP + Citrate + CoA <=> ADP + Orthophosphate + Acetyl-CoA + Oxaloacetate (R00352, EC 2.3.3.8). Catalysed by ATP citrate (pro-S)-lyase: ATPCL (125240103).
  2-Oxoglutarate <=> L-Glutamate. L-Glutamate + NADP+ + H2O <=> 2-Oxoglutarate + Ammonia + NADPH + H+ (R00248, EC 1.4.1.3). Catalysed by glutamate dehydrogenase (NAD(P)+): Gdh (125236922), 125237137.
  3-Methyl-2-oxobutanoic acid <=> L-Valine. L-Valine + 2-Oxoglutarate <=> 3-Methyl-2-oxobutanoic acid + L-Glutamate (R01214, EC 2.6.1.42). Catalysed by branched-chain amino acid aminotransferase: Bcat.
  (S)-3-Methyl-2-oxopentanoic acid <=> L-Isoleucine. L-Isoleucine + 2-Oxoglutarate <=> (S)-3-Methyl-2-oxopentanoic acid + L-Glutamate (R02199, EC 2.6.1.42). Catalysed by branched-chain amino acid aminotransferase: Bcat.
  Dolichyl phosphate D-mannose + [Protein]-L-serine <=> (Man)1 (Ser/Thr)1. Dolichyl phosphate D-mannose + [Protein]-L-serine <=> Dolichyl phosphate + G13027 (R07620, EC 2.4.1.109). Catalysed by dolichyl-phosphate-mannose-protein mannosyltransferase: rt (125227548), twisted (125232592).
  (GalNAc)1 (GlcA)1 (GlcNAc)1 (Man)1 (Rib-ol)2 (Xyl)1 (P)3 (Ser/Thr)1 <=> (GalNAc)1 (GlcA)1 (GlcNAc)1 (Man)1 (Rib-ol)2 (Xyl)2 (P)3 (Ser/Thr)1. G13096 + UDP-D-xylose <=> G13097 + UDP (R12297, EC 2.4.2.-). Catalysed by glycosyltransferase-like protein LARGE: 125235900.
  (GalNAc)1 (GlcA)1 (GlcNAc)1 (Man)1 (Rib-ol)2 (Xyl)2 (P)3 (Ser/Thr)1 <=> (GalNAc)1 (GlcA)2 (GlcNAc)1 (Man)1 (Rib-ol)2 (Xyl)2 (P)3 (Ser/Thr)1. G13097 + UDP-D-glucuronate <=> G13098 + UDP (R12298, EC 2.4.1.-). Catalysed by glycosyltransferase-like protein LARGE: 125235900.
  D-Glycerate <=> 2-Phospho-D-glycerate. D-Glycerate + ATP <=> 2-Phospho-D-glycerate + ADP (R08572, EC 2.7.1.165). Catalysed by glycerate 2-kinase: 125238317.
  L-Glutamate <=> L-Glutamyl-tRNA(Glu). tRNA(Glu) + L-Glutamate + ATP <=> L-Glutamyl-tRNA(Glu) + Diphosphate + AMP (R05578, EC 6.1.1.17). Catalysed by glutamyl-tRNA synthetase: GluRS-m (125241824); bifunctional glutamyl/prolyl-tRNA synthetase: GluProRS (125232620).
  Malonyl-[acp] methyl ester <=> 3-Ketoglutaryl-[acp] methyl ester. Malonyl-[acp] methyl ester + Malonyl-[acyl-carrier protein] <=> 3-Ketoglutaryl-[acp] methyl ester + CO2 + Acyl-carrier protein (R10115, EC 2.3.1.179). Catalysed by 3-oxoacyl-[acyl-carrier-protein] synthase II: 125227988.
  Glutaryl-[acp] methyl ester <=> 3-Ketopimeloyl-[acp] methyl ester. Glutaryl-[acp] methyl ester + Malonyl-[acyl-carrier protein] <=> 3-Ketopimeloyl-[acp] methyl ester + CO2 + Acyl-carrier protein (R10119, EC 2.3.1.179). Catalysed by 3-oxoacyl-[acyl-carrier-protein] synthase II: 125227988.
  Uridine <=> alpha-D-Ribose 1-phosphate. Uridine + Orthophosphate <=> Uracil + alpha-D-Ribose 1-phosphate (R01876, EC 2.4.2.3). Catalysed by uridine phosphorylase: 125232573, 125241711.
  Riboflavin <=> FMN. ATP + Riboflavin <=> ADP + FMN (R00549, EC 2.7.1.26). Catalysed by riboflavin kinase: Rfk (125225562).
  FMN <=> FAD. ATP + FMN <=> Diphosphate + FAD (R00161, EC 2.7.7.2). Catalysed by FAD synthetase: 125226624.
  5-Methoxy-2-methyl-3-(all-trans-polyprenyl)benzene-1,4-diol <=> 3-Demethylubiquinol. 5-Methoxy-2-methyl-3-(all-trans-polyprenyl)benzene-1,4-diol + Reduced acceptor + Oxygen <=> 3-Demethylubiquinol + Acceptor + H2O (R12067, EC 1.14.99.60). Catalysed by 3-demethoxyubiquinol 3-hydroxylase: Coq7.
  L-Cystathionine <=> L-Homocysteine. L-Cystathionine + H2O <=> L-Homocysteine + Ammonia + Pyruvate (R01286, EC 4.4.1.13). Catalysed by kynurenine---oxoglutarate transaminase / cysteine-S-conjugate beta-lyase / glutamine---phenylpyruvate transaminase: Kyat (125240966).
  (GlcNAc)3 (Man)5 (Asn)1 <=> (GlcNAc)3 (Man)3 (Asn)1. G00013 + 2 H2O <=> G00014 + 2 alpha-D-Mannose (R05984, EC 3.2.1.114). Catalysed by alpha-mannosidase II: alpha-Man-IIa (125232524).
  (GlcNAc)3 (Man)3 (Asn)1 <=> (GlcNAc)4 (Man)3 (Asn)1. UDP-N-acetyl-D-glucosamine + G00014 <=> UDP + G00015 (R05985, EC 2.4.1.143). Catalysed by alpha-1,6-mannosyl-glycoprotein beta-1,2-N-acetylglucosaminyltransferase: 125224639, Mgat2 (125239332), 125241626.
  (GlcNAc)4 (Man)3 (Asn)1 <=> (GlcNAc)5 (Man)3 (Asn)1. UDP-N-acetyl-D-glucosamine + G00015 <=> UDP + G00020 (R05987, EC 2.4.1.145). Catalysed by alpha-1,3-mannosylglycoprotein beta-1,4-N-acetylglucosaminyltransferase A/B: 125241327.
  (GlcNAc)4 (Man)3 (Asn)1 <=> Core fucose. GDP-L-fucose + G00015 <=> GDP + Core fucose (R05988, EC 2.4.1.68). Catalysed by glycoprotein 6-alpha-L-fucosyltransferase: FucT6 (125235167).
  5-Carboxy-2-pentenoyl-CoA <=> (3S)-3-Hydroxyadipyl-CoA. 5-Carboxy-2-pentenoyl-CoA + H2O <=> (3S)-3-Hydroxyadipyl-CoA (R06942, EC 4.2.1.17). Catalysed by enoyl-CoA hydratase: Echs1; enoyl-CoA hydratase / long-chain 3-hydroxyacyl-CoA dehydrogenase: Mtpalpha.
  (3S)-3-Hydroxyadipyl-CoA <=> 3-Oxoadipyl-CoA. (3S)-3-Hydroxyadipyl-CoA + NAD+ <=> 3-Oxoadipyl-CoA + NADH + H+ (R06941, EC 1.1.1.35). Catalysed by 3-hydroxyacyl-CoA dehydrogenase: 3HCD, 125231119.
  Oxaloacetate <=> L-Aspartate. L-Aspartate + 2-Oxoglutarate <=> Oxaloacetate + L-Glutamate (R00355, EC 2.6.1.1). Catalysed by aspartate aminotransferase, cytoplasmic: Got1; aspartate aminotransferase, mitochondrial: Got2.
  Pyruvate <=> L-Alanine. L-Alanine + 2-Oxoglutarate <=> Pyruvate + L-Glutamate (R00258, EC 2.6.1.2). Catalysed by alanine transaminase: 125231596, 125231860, 125232007.
  (R)-4'-Phosphopantothenoyl-L-cysteine <=> Pantetheine 4'-phosphate. (R)-4'-Phosphopantothenoyl-L-cysteine <=> Pantetheine 4'-phosphate + CO2 (R03269, EC 4.1.1.36). Catalysed by phosphopantothenoylcysteine decarboxylase: Ppcdc (125230712).
  Pantetheine 4'-phosphate <=> Dephospho-CoA. ATP + Pantetheine 4'-phosphate <=> Diphosphate + Dephospho-CoA (R03035, EC 2.7.7.3). Catalysed by phosphopantetheine adenylyltransferase / dephospho-CoA kinase: Ppat-Dpck (125230499).
  7,8-Dihydroneopterin 3'-triphosphate <=> 6-Carboxy-5,6,7,8-tetrahydropterin. 7,8-Dihydroneopterin 3'-triphosphate + H2O <=> 6-Carboxy-5,6,7,8-tetrahydropterin + Acetaldehyde + Triphosphate (R09959, EC 4.1.2.50). Catalysed by 6-pyruvoyltetrahydropterin/6-carboxytetrahydropterin synthase: purple.
  Acetate <=> Acetyl-CoA. ATP + Acetate + CoA <=> AMP + Diphosphate + Acetyl-CoA (R00235, EC 6.2.1.1). Catalysed by acetyl-CoA synthetase: AcCoAS (125240666).
  L-Gulonate <=> L-Gulono-1,4-lactone. L-Gulono-1,4-lactone + H2O <=> L-Gulonate (R02933, EC 3.1.1.17). Catalysed by gluconolactonase: 125227170, 125228923, 125229374.
  2-Oxo-3-hydroxy-4-phosphobutanoate <=> O-Phospho-4-hydroxy-L-threonine. O-Phospho-4-hydroxy-L-threonine + 2-Oxoglutarate <=> 2-Oxo-3-hydroxy-4-phosphobutanoate + L-Glutamate (R05085, EC 2.6.1.52). Catalysed by phosphoserine aminotransferase: Psat1.
  Pyridoxine phosphate <=> Pyridoxal phosphate. Pyridoxine phosphate + Oxygen <=> Hydrogen peroxide + Pyridoxal phosphate (R00278, EC 1.4.3.5). Catalysed by pyridoxamine 5'-phosphate oxidase: Pnpo (125230209), 125230617.
  Thiamin monophosphate <=> Thiamine. Thiamin monophosphate + H2O <=> Thiamine + Orthophosphate (R02135, EC 3.1.3.1, 3.1.3.2). Catalysed by alkaline phosphatase: 125229423, 125230228, 125230540, 125230876, 125230964, 125231448, Alp12; low molecular weight phosphotyrosine protein phosphatase: 125238302.
  Thiamine <=> Thiamin diphosphate. ATP + Thiamine <=> AMP + Thiamin diphosphate (R00619, EC 2.7.6.2). Catalysed by thiamine pyrophosphokinase: 125242635.
  L-Tryptophan <=> Tryptamine. L-Tryptophan <=> Tryptamine + CO2 (R00685, EC 4.1.1.105, 4.1.1.28). Catalysed by aromatic-L-amino-acid/L-tryptophan decarboxylase: 125226872, 125227139.
  [Protein]-L-serine + UDP-N-acetyl-D-galactosamine <=> Tn antigen. UDP-N-acetyl-D-galactosamine + [Protein]-L-serine <=> UDP + Tn antigen (R05907, EC 2.4.1.41). Catalysed by polypeptide N-acetylgalactosaminyltransferase: 125226909, Pgant7 (125228080), 125229192, 125231353, Pgant5 (125231358), 125241530.
  Tn antigen <=> Thomsen-Friedenreich antigen. UDP-D-galactose + Tn antigen <=> UDP + Thomsen-Friedenreich antigen (R05908, EC 2.4.1.122). Catalysed by glycoprotein-N-acetylgalactosamine 3-beta-galactosyltransferase: C1GalTA (125230672).
  L-Threonine <=> 2-Oxobutanoate. L-Threonine <=> 2-Oxobutanoate + Ammonia (R00996, EC 4.3.1.19). Catalysed by threonine dehydratase: 125232806, 125232843, 125232914, 125232915.
  L-Cystathionine <=> L-Cysteine. L-Cystathionine + H2O <=> L-Cysteine + Ammonia + 2-Oxobutanoate (R01001, EC 4.4.1.1). Catalysed by cystathionine gamma-lyase: Cth (125225421).
  N-Acetyl-D-mannosamine 6-phosphate <=> N-Acetylneuraminate 9-phosphate. N-Acetylneuraminate 9-phosphate + Orthophosphate <=> N-Acetyl-D-mannosamine 6-phosphate + Phosphoenolpyruvate + H2O (R04435, EC 2.5.1.56, 2.5.1.57). Catalysed by sialic acid synthase: NANS (125225310).
  N-Acetylneuraminate 9-phosphate <=> N-Acetylneuraminate. N-Acetylneuraminate 9-phosphate + H2O <=> N-Acetylneuraminate + Orthophosphate (R01805, EC 3.1.3.29). Catalysed by N-acylneuraminate-9-phosphatase: 125232419.
  L-Tyrosine <=> Tyramine. L-Tyrosine <=> Tyramine + CO2 (R00736, EC 4.1.1.28). Catalysed by aromatic-L-amino-acid/L-tryptophan decarboxylase: 125226872, 125227139.
  (2R)-3-Sulfolactate <=> 3-Sulfopyruvate. (2R)-3-Sulfolactate + NAD+ <=> 3-Sulfopyruvate + NADH + H+ (R07136, EC 1.1.1.37). Catalysed by malate dehydrogenase: Mdh1; malate dehydrogenase: 125228647, 125229245, 125230455, Mdh2.
  N-Acetylornithine <=> L-Ornithine. N-Acetylornithine + H2O <=> Acetate + L-Ornithine (R00669, EC 3.5.1.14). Catalysed by aminoacylase: 125226640, 125229621, 125229746.
  L-Aspartate <=> beta-Alanine. L-Aspartate <=> beta-Alanine + CO2 (R00489, EC 4.1.1.11, 4.1.1.15). Catalysed by glutamate decarboxylase: Gad1; sulfinoalanine decarboxylase / aspartate 1-decarboxylase: black (125232140), 125232184.
  Pantothenate <=> D-4'-Phosphopantothenate. ATP + Pantothenate <=> ADP + D-4'-Phosphopantothenate (R03018, EC 2.7.1.33). Catalysed by type II pantothenate kinase: fbl (125239869), 125241165.
  Dephospho-CoA <=> CoA. ATP + Dephospho-CoA <=> ADP + CoA (R00130, EC 2.7.1.24). Catalysed by phosphopantetheine adenylyltransferase / dephospho-CoA kinase: Ppat-Dpck.
  Acetoacetate <=> (R)-3-Hydroxybutanoate. (R)-3-Hydroxybutanoate + NAD+ <=> Acetoacetate + NADH + H+ (R01361, EC 1.1.1.30). Catalysed by 3-hydroxybutyrate dehydrogenase: 125229340, sro (125233325).
  L-Serine <=> Pyruvate. L-Serine <=> Pyruvate + Ammonia (R00220, EC 4.3.1.19). Catalysed by threonine dehydratase: 125232806, 125232843, 125232914, 125232915.
  Spermine <=> 3-Aminopropanal. Spermine + Oxygen + H2O <=> Spermidine + 3-Aminopropanal + Hydrogen peroxide (R09076, EC 1.5.3.16). Catalysed by spermine oxidase: 125229529, 125239088, 125239269, 125239525.
  3-Aminopropanal <=> beta-Alanine. 3-Aminopropanal + NAD+ + H2O <=> beta-Alanine + NADH + H+ (R00904, EC 1.2.1.3). Catalysed by aldehyde dehydrogenase (NAD+): 125224705, 125227150, 125227303, Aldh, Aldh-III, 125242674, 125242731; aldehyde dehydrogenase family 7 member A1: Aldh7A1.
  N-Acetyl-alpha-D-galactosamine 1-phosphate <=> UDP-N-acetyl-D-galactosamine. UTP + N-Acetyl-alpha-D-galactosamine 1-phosphate <=> Diphosphate + UDP-N-acetyl-D-galactosamine (R10183, EC 2.7.7.83). Catalysed by UDP-N-acetylglucosamine/UDP-N-acetylgalactosamine diphosphorylase: mmy.
  Androstenedione <=> Testosterone. Testosterone + NAD+ <=> Androstenedione + NADH + H+ (R01836, EC 1.1.1.239). Catalysed by 17beta-estradiol 17-dehydrogenase / 3alpha(17beta)-hydroxysteroid dehydrogenase (NAD+) / 3-oxoacyl-[acyl-carrier protein] reductase alpha subunit: 125241011.
  Testosterone <=> Dihydrotestosterone. Dihydrotestosterone + NADP+ <=> Testosterone + NADPH + H+ (R02497, EC 1.3.1.22). Catalysed by 3-oxo-5-alpha-steroid 4-dehydrogenase 3 / polyprenol reductase: 125228858.
  (S)-Malate <=> Pyruvate + CO2. (S)-Malate + NADP+ <=> Pyruvate + CO2 + NADPH + H+ (R00216, EC 1.1.1.40). Catalysed by malate dehydrogenase (oxaloacetate-decarboxylating)(NADP+): 125235738, Men-b (125236950).
  Sulfate <=> Adenylyl sulfate. ATP + Sulfate <=> Diphosphate + Adenylyl sulfate (R00529, EC 2.7.7.4). Catalysed by 3'-phosphoadenosine 5'-phosphosulfate synthase: Papss (125226467).
  Adenylyl sulfate <=> 3'-Phosphoadenylyl sulfate. ATP + Adenylyl sulfate <=> ADP + 3'-Phosphoadenylyl sulfate (R00509, EC 2.7.1.25). Catalysed by 3'-phosphoadenosine 5'-phosphosulfate synthase: Papss.
  2,5-Dioxopentanoate <=> 2-Oxoglutarate. 2,5-Dioxopentanoate + NADP+ + H2O <=> 2-Oxoglutarate + NADPH + H+ (R00264, EC 1.2.1.3). Catalysed by aldehyde dehydrogenase (NAD+): 125224705, 125227150, 125227303, Aldh, Aldh-III, 125242674, 125242731.
  Phenylpyruvate <=> L-Phenylalanine. L-Phenylalanine + 2-Oxoglutarate <=> Phenylpyruvate + L-Glutamate (R00694, EC 2.6.1.1, 2.6.1.5). Catalysed by tyrosine aminotransferase: Tat; aspartate aminotransferase, cytoplasmic: Got1; aspartate aminotransferase, mitochondrial: Got2.
  Sarcosine <=> Glycine. Sarcosine + Tetrahydrofolate + Electron-transferring flavoprotein <=> Glycine + 5,10-Methylenetetrahydrofolate + Reduced electron-transferring flavoprotein (R00611, EC 1.5.8.3). Catalysed by sarcosine dehydrogenase: Sardh (125241262).
  D-Mannose 6-phosphate <=> 3-Deoxy-D-glycero-D-galacto-non-2-ulopyranosonate 9-phosphate. Phosphoenolpyruvate + D-Mannose 6-phosphate + H2O <=> 3-Deoxy-D-glycero-D-galacto-non-2-ulopyranosonate 9-phosphate + Orthophosphate (R11439, EC 2.5.1.132). Catalysed by sialic acid synthase: NANS.
  UDP-glucuronate <=> UDP-D-xylose. UDP-glucuronate <=> UDP-D-xylose + CO2 (R01384, EC 4.1.1.35). Catalysed by UDP-glucuronate decarboxylase: Uxs (125241034).
  myo-Inositol <=> D-Glucuronate. myo-Inositol + Oxygen <=> D-Glucuronate + H2O (R01184, EC 1.13.99.1). Catalysed by inositol oxygenase: 125236377, 125236440.
  D-Mannose <=> D-Mannose 6-phosphate. ATP + D-Mannose <=> ADP + D-Mannose 6-phosphate (R01326, EC 2.7.1.1). Catalysed by hexokinase: Hex-A, 125237520.
  O-Acetyl-L-serine + Hydrogen sulfide <=> L-Cysteine. O-Acetyl-L-serine + Hydrogen sulfide <=> L-Cysteine + Acetate (R00897, EC 2.5.1.47). Catalysed by cysteine synthase: 125227894, 125232197.
  N-Acylsphingosine <=> Glucosylceramide. UDP-glucose + N-Acylsphingosine <=> UDP + Glucosylceramide (R01497, EC 2.4.1.80). Catalysed by ceramide glucosyltransferase: GlcT (125237753).
  Betaine aldehyde <=> Betaine. Betaine aldehyde + NAD+ + H2O <=> Betaine + NADH + 2 H+ (R02565, EC 1.2.1.8). Catalysed by aldehyde dehydrogenase family 7 member A1: Aldh7A1.
  Betaine aldehyde <=> Betaine. Betaine aldehyde + NADP+ + H2O <=> Betaine + NADPH + 2 H+ (R02566, EC 1.2.1.8). Catalysed by aldehyde dehydrogenase family 7 member A1: Aldh7A1.
  Lactosylceramide <=> Globotriaosylceramide. UDP-D-galactose + Lactosylceramide <=> UDP + Globotriaosylceramide (R05960, EC 2.4.1.228). Catalysed by lactosylceramide 4-alpha-galactosyltransferase: 125233341, 125234958.
  Lc3Cer <=> Lc4Cer. UDP-D-galactose + Lc3Cer <=> UDP + Lc4Cer (R06006, EC 2.4.1.86). Catalysed by beta-1,3-galactosyltransferase 1: 125237830, 125237899.
  Hexadecanoic acid <=> Palmitoyl-CoA. ATP + Hexadecanoic acid + CoA <=> AMP + Palmitoyl-CoA + Diphosphate (R01280, EC 6.2.1.3). Catalysed by long-chain-fatty-acid---CoA ligase: Acsl (125227247), 125230837; long-chain-fatty-acid---CoA ligase: 125225578.
  Ubiquinone + NADH + H+ => Ubiquinol + NAD+. Ubiquinone + NADH + H+ + 4 H+ <=> Ubiquinol + NAD+ + 4 H+ (R11945, EC 7.1.1.2). Catalysed by NADH dehydrogenase (ubiquinone) Fe-S protein 1: ND-75 (125231459), 125233315; NADH dehydrogenase (ubiquinone) Fe-S protein 2: ND-49 (125227634); NADH dehydrogenase (ubiquinone) Fe-S protein 3: 125225828, ND-30 (125234417); NADH dehydrogenase (ubiquinone) Fe-S protein 7: 125230227, 125232430; NADH dehydrogenase (ubiquinone) Fe-S protein 8: Ndufs8 (125233048), 125241690; NADH dehydrogenase (ubiquinone) flavoprotein 1: 125226837, 125226838; NADH dehydrogenase (ubiquinone) flavoprotein 2: 125225380, ND-24 (125231846).
  Ubiquinone + Succinate <=> Ubiquinol + Fumarate (R13223, EC 1.3.5.1). Catalysed by succinate dehydrogenase (ubiquinone) flavoprotein subunit: SdhA, 125240679; succinate dehydrogenase (ubiquinone) iron-sulfur subunit: 125229606, SdhB.
  D-Ribose 5-phosphate <=> 5-Phospho-alpha-D-ribose 1-diphosphate. ATP + D-Ribose 5-phosphate <=> AMP + 5-Phospho-alpha-D-ribose 1-diphosphate (R01049, EC 2.7.6.1). Catalysed by ribose-phosphate pyrophosphokinase: 125233885, Prps (125233893).
  (Glc)3 (GlcNAc)2 (Man)9 (PP-Dol)1 + Protein asparagine <=> Dolichyl diphosphate + (Glc)3 (GlcNAc)2 (Man)9 (Asn)1. Protein asparagine + G00008 <=> Dolichyl diphosphate + G00009 (R05976, EC 2.4.99.18). Catalysed by dolichyl-diphosphooligosaccharide---protein glycosyltransferase subunit 4: 125234541; dolichyl-diphosphooligosaccharide---protein glycosyltransferase: Stt3B (125232607), Stt3A (125240704); dolichyl-diphosphooligosaccharide---protein glycosyltransferase subunit 1 (ribophorin I): 125225596; dolichyl-diphosphooligosaccharide---protein glycosyltransferase subunit 2 (ribophorin II): OstDelta (125225046); dolichyl-diphosphooligosaccharide---protein glycosyltransferase subunit DAD1/OST2: Dad1 (125234547).
  ADP + Orthophosphate <=> ATP + H2O. ATP + H2O <=> ADP + Orthophosphate (R00086, EC 3.6.1.15). Catalysed by nucleoside-triphosphatase: 125233234.
  Malonyl-[acyl-carrier protein] + Hexadecanoyl-[acp] <=> 3-Oxostearoyl-[acp]. Hexadecanoyl-[acp] + Malonyl-[acyl-carrier protein] <=> 3-Oxostearoyl-[acp] + Acyl-carrier protein + CO2 (R07762, EC 2.3.1.179, 2.3.1.199). Catalysed by 3-oxoacyl-[acyl-carrier-protein] synthase II: 125227988; elongation of very long chain fatty acids protein 6: Baldspot (125226087).
  Tetradecanoyl-[acp] <=> Tetradecanoic acid. Tetradecanoyl-[acp] + H2O <=> Acyl-carrier protein + Tetradecanoic acid (R08159, EC 3.1.2.14). Catalysed by fatty acid synthase, animal type: 125231710, 125232031, FASN1, FASN3, 125236730, 125237726.
  Hexadecanoyl-[acp] <=> Hexadecanoic acid. Hexadecanoyl-[acp] + H2O <=> Acyl-carrier protein + Hexadecanoic acid (R01706, EC 2.3.1.85). Catalysed by fatty acid synthase, animal type: 125231710, 125232031, FASN1, FASN3, 125236730, 125237726.
  Hexadecanoic acid <=> Palmitoyl-CoA. Palmitoyl-CoA + H2O <=> CoA + Hexadecanoic acid (R01274, EC 3.1.2.22). Catalysed by palmitoyl-protein thioesterase: Ppt2 (125227628), 125231719, Ppt1 (125232182).
  Palmitoyl-CoA + Retinol <=> CoA + Retinyl palmitate (R02367, EC 2.3.1.76). Catalysed by diacylglycerol O-acyltransferase 1: mdy.
  Retinol <=> Retinal. Retinol + NAD+ <=> Retinal + NADH + H+ (R02124, EC 1.1.1.1, 1.1.1.105). Catalysed by S-(hydroxymethyl)glutathione dehydrogenase / alcohol dehydrogenase: Fdh (125231699); all-trans-retinol dehydrogenase (NAD+): 125225286, 125225494, 125225818, 125225819, 125230945, 125231134.
  Links Retinol and Retinyl ester. Acyl-CoA + Retinol <=> CoA + Retinyl ester (R02366, EC 2.3.1.76). Catalysed by diacylglycerol O-acyltransferase 1: mdy.
  11-cis-Retinol <=> 11-cis-Retinyl palmitate. Palmitoyl-CoA + 11-cis-Retinol <=> CoA + 11-cis-Retinyl palmitate (R08381, EC 2.3.1.76). Catalysed by diacylglycerol O-acyltransferase 1: mdy.
  Retinol <=> Retinal. Retinol + NADP+ <=> Retinal + NADPH + H+ (R08379, EC 1.1.1.300). Catalysed by dehydrogenase/reductase SDR family member 4: Dhrs4 (125231829); retinol dehydrogenase 12: 125224683, 125224701, 125232891, 125236323, 125241370, 125241371, 125241593; retinol dehydrogenase 13: 125232455.
  CoA <=> Acyl-carrier protein. CoA + Apo-[acyl-carrier protein] <=> Adenosine 3',5'-bisphosphate + Acyl-carrier protein (R01625, EC 2.7.8.-). Catalysed by 4'-phosphopantetheinyl transferase: 125242521.
  Malonyl-CoA <=> Very-long-chain 3-oxoacyl-CoA. Very-long-chain acyl-CoA + Malonyl-CoA <=> Very-long-chain 3-oxoacyl-CoA + CO2 + CoA (R10825, EC 2.3.1.199). Catalysed by elongation of very long chain fatty acids protein 6: Baldspot; elongation of very long chain fatty acids protein 4: 125226106, 125226591, 125226682, 125228539, 125232885; elongation of very long chain fatty acids protein 7: 125225959, 125226065, 125226105, 125226153, Elovl7 (125226210), 125226285, 125226563, sit (125226627), 125234814, 125236599.
  Acetoacetyl-CoA <=> Acetoacetate. Succinyl-CoA + Acetoacetate <=> Succinate + Acetoacetyl-CoA (R00410, EC 2.8.3.5). Catalysed by 3-oxoacid CoA-transferase: SCOT (125226595).
  Cholesterol <=> 7-Dehydrocholesterol. Cholesterol + Oxygen + NADH + H+ <=> 7-Dehydrocholesterol + NAD+ + 2 H2O (R11007, EC 1.14.19.21). Catalysed by cholesterol 7-desaturase: nvd (125239468).
  Cholesterol <=> 7-Dehydrocholesterol. Cholesterol + Oxygen + NADPH + H+ <=> 7-Dehydrocholesterol + NADP+ + 2 H2O (R11008, EC 1.14.19.21). Catalysed by cholesterol 7-desaturase: nvd.
  Episterol <=> 5,7,24(28)-Ergostatrienol. Episterol + 2 Ferrocytochrome b5 + Oxygen + 2 H+ <=> 5,7,24(28)-Ergostatrienol + 2 Ferricytochrome b5 + 2 H2O (R07505). Catalysed by Delta7-sterol 5-desaturase: 125242725.
  24-Methylenecholesterol <=> 24-epi-Campesterol. 24-Methylenecholesterol + NADPH + H+ <=> 24-epi-Campesterol + NADP+ (R11096, EC 1.3.1.-). Catalysed by Delta24-sterol reductase: 125234726, 125237581.
  Carnosine <=> beta-Alanyl-N(pi)-methyl-L-histidine. S-Adenosyl-L-methionine + Carnosine <=> S-Adenosyl-L-homocysteine + beta-Alanyl-N(pi)-methyl-L-histidine (R02144, EC 2.1.1.22). Catalysed by carnosine N-methyltransferase: 125238943.
  beta-Alanine <=> Carnosine. Carnosine + H2O <=> beta-Alanine + L-Histidine (R01166, EC 3.4.13.18). Catalysed by cytosolic nonspecific dipeptidase: Cndp2 (125241021).
  3-Oxopropanoate <=> beta-Alanine. beta-Alanine + 2-Oxoglutarate <=> 3-Oxopropanoate + L-Glutamate (R00908, EC 2.6.1.19). Catalysed by 4-aminobutyrate aminotransferase / (S)-3-amino-2-methylpropionate transaminase: 125227797, 125227798.
  Methylmalonate <=> (R)-Methylmalonyl-CoA. Methylmalonate + CoA + ATP <=> (R)-Methylmalonyl-CoA + AMP + Diphosphate (R03383, EC 6.2.1.-). Catalysed by malonyl-CoA/methylmalonyl-CoA synthetase: 125237820, 125238098.
  Propanoyl-CoA <=> 2-Methylacetoacetyl-CoA. Propanoyl-CoA + Acetyl-CoA <=> CoA + 2-Methylacetoacetyl-CoA (R00927, EC 2.3.1.16). Catalysed by acetyl-CoA acyltransferase 2: 125234432, yip2, 125234855; acetyl-CoA acyltransferase: Mtpbeta.
  Propanoyl-CoA <=> Enzyme N6-(S-propyldihydrolipoyl)lysine. Propanoyl-CoA + Enzyme N6-(dihydrolipoyl)lysine <=> CoA + Enzyme N6-(S-propyldihydrolipoyl)lysine (R10998, EC 2.3.1.168). Catalysed by 2-oxoisovalerate dehydrogenase E2 component (dihydrolipoyl transacylase): Dbct.
  L-Glutamate <=> L-Glutamine. L-Glutamine + H2O <=> L-Glutamate + Ammonia (R00256, EC 3.5.1.2, 6.3.5.5). Catalysed by glutaminase: GLS (125225425); carbamoyl-phosphate synthase / aspartate carbamoyltransferase / dihydroorotase: rudimentary.
  2-Oxoglutaramate <=> 2-Oxoglutarate. 2-Oxoglutaramate + H2O <=> 2-Oxoglutarate + Ammonia (R00269, EC 3.5.1.3). Catalysed by omega-amidase: 125234140.
  2-Oxoglutarate <=> L-Glutamate. 2 L-Glutamate + NAD+ <=> L-Glutamine + 2-Oxoglutarate + NADH + H+ (R00093, EC 1.4.1.14). Catalysed by glutamate synthase (NADH): Gogat (125226678).
  L-Glutamate <=> (S)-1-Pyrroline-5-carboxylate. (S)-1-Pyrroline-5-carboxylate + NAD+ + 2 H2O <=> L-Glutamate + NADH + H+ (R00707, EC 1.2.1.88). Catalysed by 1-pyrroline-5-carboxylate dehydrogenase: P5CDh1.
  2-Oxoglutarate <=> L-Glutamate. L-Glutamate + NAD+ + H2O <=> 2-Oxoglutarate + Ammonia + NADH + H+ (R00243, EC 1.4.1.3). Catalysed by glutamate dehydrogenase (NAD(P)+): Gdh, 125237137.
  Glycine + 2-Oxoglutarate <=> Glyoxylate + L-Glutamate. Glycine + H2O + Oxygen <=> Glyoxylate + Ammonia + Hydrogen peroxide (R00366, EC 1.4.3.3). Catalysed by D-amino-acid oxidase: Daao2 (125233880).
  Glyoxylate <=> Glycolate. Glycolate + NADP+ <=> Glyoxylate + NADPH + H+ (R00465, EC 1.1.1.79). Catalysed by glyoxylate/hydroxypyruvate reductase: 125230885, 125230887, 125231256.
  (4R)-4-Hydroxy-2-oxoglutarate <=> L-erythro-4-Hydroxyglutamate. L-erythro-4-Hydroxyglutamate + 2-Oxoglutarate <=> (4R)-4-Hydroxy-2-oxoglutarate + L-Glutamate (R05052, EC 2.6.1.1). Catalysed by aspartate aminotransferase, cytoplasmic: Got1; aspartate aminotransferase, mitochondrial: Got2.
  L-erythro-4-Hydroxyglutamate <=> L-1-Pyrroline-3-hydroxy-5-carboxylate. L-1-Pyrroline-3-hydroxy-5-carboxylate + NAD+ + 2 H2O <=> L-erythro-4-Hydroxyglutamate + NADH + H+ (R04444, EC 1.2.1.88). Catalysed by 1-pyrroline-5-carboxylate dehydrogenase: P5CDh1.
  L-erythro-4-Hydroxyglutamate <=> L-1-Pyrroline-3-hydroxy-5-carboxylate. L-1-Pyrroline-3-hydroxy-5-carboxylate + NADP+ + 2 H2O <=> L-erythro-4-Hydroxyglutamate + NADPH + H+ (R04445, EC 1.2.1.88). Catalysed by 1-pyrroline-5-carboxylate dehydrogenase: P5CDh1.
  L-erythro-4-Hydroxyglutamate <=> L-4-Hydroxyglutamate semialdehyde. L-erythro-4-Hydroxyglutamate + NADH + H+ <=> L-4-Hydroxyglutamate semialdehyde + NAD+ + H2O (R05051, EC 1.2.1.88). Catalysed by 1-pyrroline-5-carboxylate dehydrogenase: P5CDh1.
  L-Serine + Glyoxylate <=> Glycine + Hydroxypyruvate. L-Serine + Pyruvate <=> Hydroxypyruvate + L-Alanine (R00585, EC 2.6.1.51). Catalysed by alanine-glyoxylate transaminase / serine-glyoxylate transaminase / serine-pyruvate transaminase: Agxt, 125237785, 125237840.
  Pyridoxine <=> Pyridoxine phosphate. ATP + Pyridoxine <=> ADP + Pyridoxine phosphate (R01909, EC 2.7.1.35). Catalysed by pyridoxine kinase: Pdxk (125230470).
  Pyridoxine <=> Pyridoxine phosphate. Pyridoxine + Orthophosphate <=> Pyridoxine phosphate + H2O (R01911, EC 3.1.3.74). Catalysed by pyridoxal phosphate phosphatase PHOSPHO2: 125239907.
  Hydroxypyruvate <=> 2-Hydroxy-3-oxopropanoate (R01394, EC 5.3.1.22). Catalysed by hydroxypyruvate isomerase: Gip (125232742).
  Glycine <=> L-2-Amino-3-oxobutanoic acid. Acetyl-CoA + Glycine <=> CoA + L-2-Amino-3-oxobutanoic acid (R00371, EC 2.3.1.29). Catalysed by glycine C-acetyltransferase: Gcat (125234845).
  Glycine <=> L-Threonine. L-Threonine <=> Glycine + Acetaldehyde (R00751, EC 4.1.2.48). Catalysed by threonine aldolase: 125233275.
  L-Threonine <=> L-2-Amino-3-oxobutanoic acid. L-Threonine + NAD+ <=> L-2-Amino-3-oxobutanoic acid + NADH + H+ (R01465, EC 1.1.1.103). Catalysed by threonine 3-dehydrogenase: Tdh (125227241).
  D-Aspartate <=> Oxaloacetate. D-Aspartate + H2O + Oxygen <=> Oxaloacetate + Ammonia + Hydrogen peroxide (R00359, EC 1.4.3.1). Catalysed by D-aspartate oxidase: Daao1 (125237190).
  Acetate <=> Acetyl adenylate. ATP + Acetate <=> Diphosphate + Acetyl adenylate (R00316, EC 6.2.1.1). Catalysed by acetyl-CoA synthetase: AcCoAS.
  Acetyl adenylate <=> Acetyl-CoA. Acetyl adenylate + CoA <=> AMP + Acetyl-CoA (R00236, EC 6.2.1.1). Catalysed by acetyl-CoA synthetase: AcCoAS.

This pathway is Metabolic pathways - Leguminivora glycinivorella (soybean pod borer).
KEGG pathway lgly01100
